One subsystem of AGORA2 Mycobacterium avium subsp paratuberculosis JQ5, a genome-scale metabolic model of Mycobacterium avium subsp paratuberculosis JQ5, version 2.01: 3 reactions and 4 genes.
Reactions are grouped by the subsystem they have in other AGORA2 strains.

- ATP + Dimethylallyl diphosphate + H+ <=> Isopentenyladenosine-5-triphosphate + Diphosphate in the cytoplasm. 2-Isopentenyl-diphosphate:ATP delta2-isopentenyltransferase, encoded by GYW_RS0117975 or WP_033718920.1 or WP_003875509.1.
- O-Acetyl-L-serine + trans-Zeatin <=> Acetate + H+ + Lupinate in the cytoplasm. O-Acetyl-L-serine acetate-lyase (adding N6-substituted adenine), encoded by WP_003872245.1.
- ADP + Dimethylallyl diphosphate + H+ <=> Isopnetenyladenosine-5-diphosphate + Diphosphate in the cytoplasm. 2-Isopentenyl-diphosphate:ADP delta2-isopentenyltransferase, encoded by WP_003875509.1 or WP_033718920.1 or GYW_RS0117975.

Genes: GYW_RS0117975, WP_033718920.1, WP_003875509.1, WP_003872245.1

Subsystem: Zeatin biosynthesis